GCF_022693625.1 (pascalaldo/bigg_models_data): ATP-driven transport
Organism: an organism or community that the file does not name
13 reactions and 20 genes.
The model file names no subsystems; reactions are grouped by the subsystem or pathway that their identifiers have in BiGG, VMH, KEGG or MetaCyc, so a group may be only a fragment of its pathway.

1. L-arginine transport via ABC system (ARGabc), EC 3.6.3.21
   L-Arginine [extracellular space] + ATP [cytosol] + H2O [cytosol] → ADP [cytosol] + L-Arginine [cytosol] + H+ [cytosol] + Phosphate [cytosol]
   Genes: CLOINNGCF_022693625_09090 or CLOINNGCF_022693625_09095 or CLOINNGCF_022693625_10420 or (CLOINNGCF_022693625_22875 and CLOINNGCF_022693625_22880 and CLOINNGCF_022693625_22885)

2. L-asparagine transport via ABC system (ASNabc)
   L-Asparagine [extracellular space] + ATP [cytosol] + H2O [cytosol] → ADP [cytosol] + L-Asparagine [cytosol] + H+ [cytosol] + Phosphate [cytosol]
   Genes: CLOINNGCF_022693625_09090 or CLOINNGCF_022693625_09095 or CLOINNGCF_022693625_10420

3. Glycine transport via ABC system (GLYabc)
   ATP [cytosol] + Glycine [extracellular space] + H2O [cytosol] → ADP [cytosol] + Glycine [cytosol] + H+ [cytosol] + Phosphate [cytosol]
   Genes: CLOINNGCF_022693625_09090 or CLOINNGCF_022693625_09095 or CLOINNGCF_022693625_10420

4. L-lysine transport via ABC system (LYSabc), EC 3.6.3.21
   ATP [cytosol] + H2O [cytosol] + L-Lysine [extracellular space] → ADP [cytosol] + H+ [cytosol] + L-Lysine [cytosol] + Phosphate [cytosol]
   Genes: CLOINNGCF_022693625_09090 or CLOINNGCF_022693625_09095 or CLOINNGCF_022693625_10420

5. NAabc
   ATP [cytosol] + H2O [cytosol] + Sodium [extracellular space] → ADP [cytosol] + H+ [cytosol] + Sodium [cytosol] + Phosphate [cytosol]
   Genes: CLOINNGCF_022693625_03690 or CLOINNGCF_022693625_22660

6. NO3abc
   ATP [cytosol] + H2O [cytosol] + Nitrate [extracellular space] → ADP [cytosol] + H+ [cytosol] + Nitrate [cytosol] + Phosphate [cytosol]
   Genes: CLOINNGCF_022693625_17635 or CLOINNGCF_022693625_23045 or (CLOINNGCF_022693625_02900 and CLOINNGCF_022693625_02905 and CLOINNGCF_022693625_02910)

7. PHEabc
   ATP [cytosol] + H2O [cytosol] + L-Phenylalanine [extracellular space] → ADP [cytosol] + H+ [cytosol] + L-Phenylalanine [cytosol] + Phosphate [cytosol]
   Genes: CLOINNGCF_022693625_09090 or CLOINNGCF_022693625_09095 or CLOINNGCF_022693625_10420

8. PPATabc
   ATP [cytosol] + H2O [cytosol] + Phosphonate [extracellular space] → ADP [cytosol] + H+ [cytosol] + Phosphate [cytosol] + Phosphonate [cytosol]
   Genes: CLOINNGCF_022693625_08590 or CLOINNGCF_022693625_08605

9. Raffinose transport via ABC system (import) (RAFFabc)
   ATP [cytosol] + H2O [cytosol] + Raffinose [extracellular space] → ADP [cytosol] + H+ [cytosol] + Phosphate [cytosol] + Raffinose [cytosol]

10. L-serine transport via ABC system (SERabc)
   ATP [cytosol] + H2O [cytosol] + L-Serine [extracellular space] → ADP [cytosol] + H+ [cytosol] + Phosphate [cytosol] + L-Serine [cytosol]
   Genes: CLOINNGCF_022693625_09090 or CLOINNGCF_022693625_09095 or CLOINNGCF_022693625_10420

11. L-threonine transport via ABC system (THRabc)
   ATP [cytosol] + H2O [cytosol] + L-Threonine [extracellular space] → ADP [cytosol] + H+ [cytosol] + Phosphate [cytosol] + L-Threonine [cytosol]
   Genes: CLOINNGCF_022693625_09090 or CLOINNGCF_022693625_09095 or CLOINNGCF_022693625_10420 or (CLOINNGCF_022693625_05935 and CLOINNGCF_022693625_05940 and CLOINNGCF_022693625_05945 and CLOINNGCF_022693625_05950 and CLOINNGCF_022693625_05955)

12. TRPabc
   ATP [cytosol] + H2O [cytosol] + L-Tryptophan [extracellular space] → ADP [cytosol] + H+ [cytosol] + Phosphate [cytosol] + L-Tryptophan [cytosol]
   Genes: CLOINNGCF_022693625_09090 or CLOINNGCF_022693625_09095 or CLOINNGCF_022693625_10420

13. TYRabc
   ATP [cytosol] + H2O [cytosol] + L-Tyrosine [extracellular space] → ADP [cytosol] + H+ [cytosol] + Phosphate [cytosol] + L-Tyrosine [cytosol]
   Genes: CLOINNGCF_022693625_09090 or CLOINNGCF_022693625_09095 or CLOINNGCF_022693625_10420

Genes: CLOINNGCF_022693625_09090, CLOINNGCF_022693625_09095, CLOINNGCF_022693625_10420, CLOINNGCF_022693625_22875, CLOINNGCF_022693625_22880, CLOINNGCF_022693625_22885, CLOINNGCF_022693625_03690, CLOINNGCF_022693625_22660, CLOINNGCF_022693625_17635, CLOINNGCF_022693625_23045, CLOINNGCF_022693625_02900, CLOINNGCF_022693625_02905, CLOINNGCF_022693625_02910, CLOINNGCF_022693625_08590, CLOINNGCF_022693625_08605, CLOINNGCF_022693625_05935, CLOINNGCF_022693625_05940, CLOINNGCF_022693625_05945, CLOINNGCF_022693625_05950, CLOINNGCF_022693625_05955